Path2Models BMID000000141276: Sphingolipid metabolism
Organism: Pyrococcus furiosus (strain ATCC 43587 / DSM 3638 / JCM 8422 / Vc1)
2 reactions and 1 gene.
The model assigns no subsystems; reactions are grouped by the KEGG pathway of their KEGG reaction, so a group may be only a fragment of its pathway. Arrows are two-way because the pipeline did not curate directions.

reaction | equation | compartment | EC | gene rule | PMID
MNXR57570_i: UDP-galactose:beta-D-glucosyl-(1<->1)-ceramide beta-1,4-galactosyltransferase | H(+) + UDP + lactosyl-N-acylsphingosine <=> beta-D-glucosyl-(1<->1)-ceramide + UDP-alpha-D-galactose | intracellular | 2.4.1.274, 2.4.1.275 | bgaS [PF0073] or bgaS [PF0356] or bgaS [PF1208] | -
MNXR59478_i: R06099 | H2O + lactosyl-N-acylsphingosine <=> beta-D-glucosyl-(1<->1)-ceramide + D-galactopyranose | intracellular | 3.2.1.23 | bgaS [PF0073] or bgaS [PF0356] or bgaS [PF1208] | -